One subsystem of gly_ana (SBRG/MetPath), a genome-scale metabolic model of Escherichia coli str. K-12 substr. MG1655: 246 reactions and 24 genes (part 2 of 2).

- 2-Acyl-sn-glycero-3-phosphoglycerol (n-C18:1) + ATP + Octadecenoate (n-C18:1) => AMP + Phosphatidylglycerol (dioctadec-11-enoyl, n-C18:1) + Diphosphate in the cytosol. 2-acyl-glycerophospho-glycerol acyltransferase (n-C18:1), encoded by aas.
- Acetol + H+ + Nicotinamide adenine dinucleotide - reduced => (R)-Propane-1,2-diol + Nicotinamide adenine dinucleotide in the cytosol. Aldose reductase (acetol), encoded by gldA.
- Sn-Glycero-3-phosphocholine + H2O => Choline + Glycerol 3-phosphate + H+ in the cytosol. Glycerophosphodiester phosphodiesterase (Glycerophosphocholine) (EC 3.1.4.2, 3.1.4.46), encoded by ugpQ.
- Sn-Glycero-3-phosphocholine + H2O => Choline + Glycerol 3-phosphate + H+ in the periplasm. Glycerophosphodiester phosphodiesterase (Glycerophosphocholine) (EC 3.1.4.2, 3.1.4.46), encoded by glpQ.
- Glycerophosphoserine + H2O => Glycerol 3-phosphate + H+ + L-Serine in the cytosol. Glycerophosphodiester phosphodiesterase (Glycerophosphoserine) (EC 3.1.4.46), encoded by ugpQ.
- Glycerophosphoserine + H2O => Glycerol 3-phosphate + H+ + L-Serine in the periplasm. Glycerophosphodiester phosphodiesterase (Glycerophosphoserine) (EC 3.1.4.46), encoded by glpQ.
- Sn-Glycero-3-phospho-1-inositol + H2O => Glycerol 3-phosphate + H+ + Myo-Inositol in the cytosol. Glycerophosphodiester phosphodiesterase (Glycerophosphoinositol) (EC 3.1.4.44), encoded by ugpQ.
- Sn-Glycero-3-phospho-1-inositol + H2O => Glycerol 3-phosphate + H+ + Myo-Inositol in the periplasm. Glycerophosphodiester phosphodiesterase (Glycerophosphoinositol) (EC 3.1.4.44), encoded by glpQ.
- 2-dodecanoyl-sn-glycerol 3-phosphate + H2O => Dodecanoate (n-C12:0) + Glycerol 3-phosphate + 2 H+ in the cytosol. Lysophospholipase L2 (2-acylglycerophosphotidate, n-C12:0) (EC 3.1.1.5), encoded by pldB.
- 2-tetradecanoyl-sn-glycerol 3-phosphate + H2O => Glycerol 3-phosphate + 2 H+ + Tetradecanoate (n-C14:0) in the cytosol. Lysophospholipase L2 (2-acylglycerophosphotidate, n-C14:0) (EC 3.1.1.5), encoded by pldB.
- 2-tetradec-7-enoyl-sn-glycerol 3-phosphate + H2O => Glycerol 3-phosphate + 2 H+ + Tetradecenoate (n-C14:1) in the cytosol. Lysophospholipase L2 (2-acylglycerophosphotidate, n-C14:1) (EC 3.1.1.5), encoded by pldB.
- 2-hexadecanoyl-sn-glycerol 3-phosphate + H2O => Glycerol 3-phosphate + 2 H+ + Hexadecanoate (n-C16:0) in the cytosol. Lysophospholipase L2 (2-acylglycerophosphotidate, n-C16:0) (EC 3.1.1.5), encoded by pldB.
- 2-hexadec-9-enoyl-sn-glycerol 3-phosphate + H2O => Glycerol 3-phosphate + 2 H+ + Hexadecenoate (n-C16:1) in the cytosol. Lysophospholipase L2 (2-acylglycerophosphotidate, n-C16:1), encoded by pldB.
- 2-octadecanoyl-sn-glycerol 3-phosphate + H2O => Glycerol 3-phosphate + 2 H+ + Octadecanoate (n-C18:0) in the cytosol. Lysophospholipase L2 (2-acylglycerophosphotidate, n-C18:0) (EC 3.1.1.5), encoded by pldB.
- 2-octadec-11-enoyl-sn-glycerol 3-phosphate + H2O => Glycerol 3-phosphate + 2 H+ + Octadecenoate (n-C18:1) in the cytosol. Lysophospholipase L2 (2-acylglycerophosphotidate, n-C18:1), encoded by pldB.
- 2-Acyl-sn-glycero-3-phosphoethanolamine (n-C12:0) + H2O => Dodecanoate (n-C12:0) + Sn-Glycero-3-phosphoethanolamine + H+ in the cytosol. Lysophospholipase L2 (2-acylglycerophosphoethanolamine, n-C12:0), encoded by pldB.
- 2-Acyl-sn-glycero-3-phosphoethanolamine (n-C14:0) + H2O => Sn-Glycero-3-phosphoethanolamine + H+ + Tetradecanoate (n-C14:0) in the cytosol. Lysophospholipase L2 (2-acylglycerophosphoethanolamine, n-C14:0), encoded by pldB.
- 2-Acyl-sn-glycero-3-phosphoethanolamine (n-C14:1) + H2O => Sn-Glycero-3-phosphoethanolamine + H+ + Tetradecenoate (n-C14:1) in the cytosol. Lysophospholipase L2 (2-acylglycerophosphoethanolamine, n-C14:1), encoded by pldB.
- 2-Acyl-sn-glycero-3-phosphoethanolamine (n-C16:0) + H2O => Sn-Glycero-3-phosphoethanolamine + H+ + Hexadecanoate (n-C16:0) in the cytosol. Lysophospholipase L2 (2-acylglycerophosphoethanolamine, n-C16:0) (EC 3.1.1.5), encoded by pldB.
- 2-Acyl-sn-glycero-3-phosphoethanolamine (n-C16:1) + H2O => Sn-Glycero-3-phosphoethanolamine + H+ + Hexadecenoate (n-C16:1) in the cytosol. Lysophospholipase L2 (2-acylglycerophosphoethanolamine, n-C16:1), encoded by pldB.
- 2-Acyl-sn-glycero-3-phosphoethanolamine (n-C18:0) + H2O => Sn-Glycero-3-phosphoethanolamine + H+ + Octadecanoate (n-C18:0) in the cytosol. Lysophospholipase L2 (2-acylglycerophosphoethanolamine, n-C18:0) (EC 3.1.1.5), encoded by pldB.
- 2-Acyl-sn-glycero-3-phosphoethanolamine (n-C18:1) + H2O => Sn-Glycero-3-phosphoethanolamine + H+ + Octadecenoate (n-C18:1) in the cytosol. Lysophospholipase L2 (2-acylglycerophosphoethanolamine, n-C18:1), encoded by pldB.
- 2-Acyl-sn-glycero-3-phosphoglycerol (n-C12:0) + H2O => Dodecanoate (n-C12:0) + Glycerophosphoglycerol + H+ in the cytosol. Lysophospholipase L2 (2-acylglycerophosphoglycerol, n-C12:0), encoded by pldB.
- 2-Acyl-sn-glycero-3-phosphoglycerol (n-C14:0) + H2O => Glycerophosphoglycerol + H+ + Tetradecanoate (n-C14:0) in the cytosol. Lysophospholipase L2 (2-acylglycerophosphoglycerol, n-C14:0), encoded by pldB.
- 2-Acyl-sn-glycero-3-phosphoglycerol (n-C14:1) + H2O => Glycerophosphoglycerol + H+ + Tetradecenoate (n-C14:1) in the cytosol. Lysophospholipase L2 (2-acylglycerophosphoglycerol, n-C14:1), encoded by pldB.
- 2-Acyl-sn-glycero-3-phosphoglycerol (n-C16:0) + H2O => Glycerophosphoglycerol + H+ + Hexadecanoate (n-C16:0) in the cytosol. Lysophospholipase L2 (2-acylglycerophosphoglycerol, n-C16:0), encoded by pldB.
- 2-Acyl-sn-glycero-3-phosphoglycerol (n-C16:1) + H2O => Glycerophosphoglycerol + H+ + Hexadecenoate (n-C16:1) in the cytosol. Lysophospholipase L2 (2-acylglycerophosphoglycerol, n-C16:1), encoded by pldB.
- 2-Acyl-sn-glycero-3-phosphoglycerol (n-C18:0) + H2O => Glycerophosphoglycerol + H+ + Octadecanoate (n-C18:0) in the cytosol. Lysophospholipase L2 (2-acylglycerophosphoglycerol, n-C18:0), encoded by pldB.
- 2-Acyl-sn-glycero-3-phosphoglycerol (n-C18:1) + H2O => Glycerophosphoglycerol + H+ + Octadecenoate (n-C18:1) in the cytosol. Lysophospholipase L2 (2-acylglycerophosphoglycerol, n-C18:1), encoded by pldB.
- H2O + Phosphatidylglycerophosphate (didodecanoyl, n-C12:0) => Phosphatidylglycerol (didodecanoyl, n-C12:0) + Phosphate in the periplasm. Phosphatidylglycerol phosphate phosphatase (periplasm, n-C14:0) (EC 3.1.3.27), encoded by pgpA or pgpB.
- 2 Phosphatidylglycerol (didodecanoyl, n-C12:0) <=> Cardiolipin (tetradodecanoyl, n-C12:0) + Glycerol in the periplasm. Cardiolipin synthase (periplasmic, n-C12:0), encoded by clsB or clsA.
- Cardiolipin (tetradodecanoyl, n-C12:0) + H2O => H+ + 1,2-didodecanoyl-sn-glycerol 3-phosphate + Phosphatidylglycerol (didodecanoyl, n-C12:0) in the periplasm. Cardiolipin hydrolase (periplasm, n-C12:0), no gene assigned.
- H2O + 1,2-didodecanoyl-sn-glycerol 3-phosphate => 1,2-Diacyl-sn-glycerol (didodecanoyl, n-C12:0) + Phosphate in the periplasm. Phosphatidate phosphatase (periplasmic, n-C12:0), encoded by pgpB.
- H2O + 1,2-didodecanoyl-sn-glycerol 3-phosphate => 2-dodecanoyl-sn-glycerol 3-phosphate + Dodecanoate (n-C12:0) in the periplasm. Phospholipase A1 (phosphatidate, n-C12:0) (periplasm) (EC 3.1.1.32), encoded by pldA.
- H2O + 1,2-didodecanoyl-sn-glycerol 3-phosphate => 1-dodecanoyl-sn-glycerol 3-phosphate + Dodecanoate (n-C12:0) + H+ in the periplasm. Phospholipase A2 (phosphatidate, n-C12:0) (periplasm) (EC 3.1.1.4), encoded by pldA.
- 1-dodecanoyl-sn-glycerol 3-phosphate + H2O => Dodecanoate (n-C12:0) + Glycerol 3-phosphate + H+ in the periplasm. Lysophospholipase L1 (2-acylglycerophosphotidate, n-C12:0) (periplasm) (EC 3.1.1.5), encoded by tesA.
- H2O + Phosphatidylglycerol (didodecanoyl, n-C12:0) => 2-Acyl-sn-glycero-3-phosphoglycerol (n-C12:0) + Dodecanoate (n-C12:0) + H+ in the periplasm. Phospholipase A1 (phosphatidylglycerol, n-C12:0) (periplasm), encoded by pldA.
- H2O + Phosphatidylglycerol (didodecanoyl, n-C12:0) => 1-Acyl-sn-glycero-3-phosphoglycerol (n-C12:0) + Dodecanoate (n-C12:0) + H+ in the periplasm. Phospholipase A2 (phosphatidylglycerol, n-C12:0) (periplasm), encoded by pldA.
- 1-Acyl-sn-glycero-3-phosphoglycerol (n-C12:0) + H2O => Dodecanoate (n-C12:0) + Glycerophosphoglycerol + H+ in the periplasm. Lysophospholipase L1 (2-acylglycerophosphoglycerol, n-C12:0) (periplasm), encoded by tesA.
- Glycerophosphoglycerol + H2O => Glycerol + Glycerol 3-phosphate + H+ in the periplasm. Glycerophosphodiester phosphodiesterase (Glycerophosphoglycerol) (EC 3.1.4.46), encoded by glpQ.
- 2 Phosphatidylglycerol (ditetradecanoyl, n-C14:0) <=> Cardiolipin (tetratetradecanoyl, n-C14:0) + Glycerol in the periplasm. Cardiolipin synthase (periplasmic, n-C14:0), encoded by clsA or clsB.
- Cardiolipin (tetratetradecanoyl, n-C14:0) + H2O => H+ + 1,2-ditetradecanoyl-sn-glycerol 3-phosphate + Phosphatidylglycerol (ditetradecanoyl, n-C14:0) in the periplasm. Cardiolipin hydrolase (periplasm, n-C14:0), no gene assigned.
- H2O + 1,2-ditetradecanoyl-sn-glycerol 3-phosphate => 1,2-Diacyl-sn-glycerol (ditetradecanoyl, n-C14:0) + Phosphate in the periplasm. Phosphatidate phosphatase (periplasmic, n-C14:0), encoded by pgpB.
- H2O + 1,2-ditetradecanoyl-sn-glycerol 3-phosphate => 2-tetradecanoyl-sn-glycerol 3-phosphate + Tetradecanoate (n-C14:0) in the periplasm. Phospholipase A1 (phosphatidate, n-C14:0) (periplasm) (EC 3.1.1.32), encoded by pldA.
- H2O + 1,2-ditetradecanoyl-sn-glycerol 3-phosphate => 1-tetradecanoyl-sn-glycerol 3-phosphate + H+ + Tetradecanoate (n-C14:0) in the periplasm. Phospholipase A2 (phosphatidate, n-C14:0) (periplasm) (EC 3.1.1.4), encoded by pldA.
- 1-tetradecanoyl-sn-glycerol 3-phosphate + H2O => Glycerol 3-phosphate + H+ + Tetradecanoate (n-C14:0) in the periplasm. Lysophospholipase L1 (2-acylglycerophosphotidate, n-C14:0) (periplasm) (EC 3.1.1.5), encoded by tesA.
- H2O + Phosphatidylglycerol (ditetradecanoyl, n-C14:0) => 2-Acyl-sn-glycero-3-phosphoglycerol (n-C14:0) + H+ + Tetradecanoate (n-C14:0) in the periplasm. Phospholipase A1 (phosphatidylglycerol, n-C14:0) (periplasm), encoded by pldA.
- H2O + Phosphatidylglycerol (ditetradecanoyl, n-C14:0) => 1-Acyl-sn-glycero-3-phosphoglycerol (n-C14:0) + H+ + Tetradecanoate (n-C14:0) in the periplasm. Phospholipase A2 (phosphatidylglycerol, n-C14:0) (periplasm), encoded by pldA.
- 1-Acyl-sn-glycero-3-phosphoglycerol (n-C14:0) + H2O => Glycerophosphoglycerol + H+ + Tetradecanoate (n-C14:0) in the periplasm. Lysophospholipase L1 (2-acylglycerophosphoglycerol, n-C14:0) (periplasm), encoded by tesA.
- 2 Phosphatidylglycerol (ditetradec-7-enoyl, n-C14:1) <=> Cardiolipin (tetratetradec-7-enoyl, n-C14:1) + Glycerol in the periplasm. Cardiolipin synthase (periplasmic, n-C14:1), encoded by clsB or clsA.
- Cardiolipin (tetratetradec-7-enoyl, n-C14:1) + H2O => H+ + 1,2-ditetradec-7-enoyl-sn-glycerol 3-phosphate + Phosphatidylglycerol (ditetradec-7-enoyl, n-C14:1) in the periplasm. Cardiolipin hydrolase (periplasm, n-C14:1), no gene assigned.
- H2O + 1,2-ditetradec-7-enoyl-sn-glycerol 3-phosphate => 1,2-Diacyl-sn-glycerol (ditetradec-7-enoyl, n-C14:1) + Phosphate in the periplasm. Phosphatidate phosphatase (periplasmic, n-C14:1), encoded by pgpB.
- H2O + 1,2-ditetradec-7-enoyl-sn-glycerol 3-phosphate => 2-tetradec-7-enoyl-sn-glycerol 3-phosphate + Tetradecenoate (n-C14:1) in the periplasm. Phospholipase A1 (phosphatidate, n-C14:1) (periplasm) (EC 3.1.1.32), encoded by pldA.
- H2O + 1,2-ditetradec-7-enoyl-sn-glycerol 3-phosphate => 1-tetradec-7-enoyl-sn-glycerol 3-phosphate + H+ + Tetradecenoate (n-C14:1) in the periplasm. Phospholipase A2 (phosphatidate, n-C14:1) (periplasm) (EC 3.1.1.4), encoded by pldA.
- 1-tetradec-7-enoyl-sn-glycerol 3-phosphate + H2O => Glycerol 3-phosphate + H+ + Tetradecenoate (n-C14:1) in the periplasm. Lysophospholipase L1 (2-acylglycerophosphotidate, n-C14:1) (periplasm) (EC 3.1.1.5), encoded by tesA.
- H2O + Phosphatidylglycerol (ditetradec-7-enoyl, n-C14:1) => 2-Acyl-sn-glycero-3-phosphoglycerol (n-C14:1) + H+ + Tetradecenoate (n-C14:1) in the periplasm. Phospholipase A1 (phosphatidylglycerol, n-C14:1) (periplasm), encoded by pldA.
- H2O + Phosphatidylglycerol (ditetradec-7-enoyl, n-C14:1) => 1-Acyl-sn-glycero-3-phosphoglycerol (n-C14:1) + H+ + Tetradecenoate (n-C14:1) in the periplasm. Phospholipase A2 (phosphatidylglycerol, n-C14:1) (periplasm), encoded by pldA.
- 1-Acyl-sn-glycero-3-phosphoglycerol (n-C14:1) + H2O => Glycerophosphoglycerol + H+ + Tetradecenoate (n-C14:1) in the periplasm. Lysophospholipase L1 (2-acylglycerophosphoglycerol, n-C14:1) (periplasm), encoded by tesA.
- 2 Phosphatidylglycerol (dihexadecanoyl, n-C16:0) <=> Cardiolipin (tetrahexadecanoyl, n-C16:0) + Glycerol in the periplasm. Cardiolipin synthase (periplasmic, n-C16:0), encoded by clsB or clsA.
- Cardiolipin (tetrahexadecanoyl, n-C16:0) + H2O => H+ + 1,2-dihexadecanoyl-sn-glycerol 3-phosphate + Phosphatidylglycerol (dihexadecanoyl, n-C16:0) in the periplasm. Cardiolipin hydrolase (periplasm, n-C16:0), no gene assigned.
- H2O + 1,2-dihexadecanoyl-sn-glycerol 3-phosphate => 1,2-Diacyl-sn-glycerol (dihexadecanoyl, n-C16:0) + Phosphate in the periplasm. Phosphatidate phosphatase (periplasmic, n-C16:0) (EC 3.1.3.4), encoded by pgpB.
- H2O + 1,2-dihexadecanoyl-sn-glycerol 3-phosphate => 2-hexadecanoyl-sn-glycerol 3-phosphate + Hexadecanoate (n-C16:0) in the periplasm. Phospholipase A1 (phosphatidate, n-C16:0) (periplasm) (EC 3.1.1.32), encoded by pldA.
- H2O + 1,2-dihexadecanoyl-sn-glycerol 3-phosphate => 1-hexadecanoyl-sn-glycerol 3-phosphate + H+ + Hexadecanoate (n-C16:0) in the periplasm. Phospholipase A2 (phosphatidate, n-C16:0) (periplasm) (EC 3.1.1.4), encoded by pldA.
- 1-hexadecanoyl-sn-glycerol 3-phosphate + H2O => Glycerol 3-phosphate + H+ + Hexadecanoate (n-C16:0) in the periplasm. Lysophospholipase L1 (2-acylglycerophosphotidate, n-C16:0) (periplasm) (EC 3.1.1.5), encoded by tesA.
- H2O + Phosphatidylglycerol (dihexadecanoyl, n-C16:0) => 2-Acyl-sn-glycero-3-phosphoglycerol (n-C16:0) + H+ + Hexadecanoate (n-C16:0) in the periplasm. Phospholipase A1 (phosphatidylglycerol, n-C16:0) (periplasm), encoded by pldA.
- H2O + Phosphatidylglycerol (dihexadecanoyl, n-C16:0) => 1-Acyl-sn-glycero-3-phosphoglycerol (n-C16:0) + H+ + Hexadecanoate (n-C16:0) in the periplasm. Phospholipase A2 (phosphatidylglycerol, n-C16:0) (periplasm), encoded by pldA.
- 1-Acyl-sn-glycero-3-phosphoglycerol (n-C16:0) + H2O => Glycerophosphoglycerol + H+ + Hexadecanoate (n-C16:0) in the periplasm. Lysophospholipase L1 (2-acylglycerophosphoglycerol, n-C16:0) (periplasm), encoded by tesA.
- 2 Phosphatidylglycerol (dihexadec-9-enoyl, n-C16:1) <=> Cardiolipin (tetrahexadec-9-enoyl, n-C16:1) + Glycerol in the periplasm. Cardiolipin synthase (periplasmic, n-C16:1), encoded by clsA or clsB.
- Cardiolipin (tetrahexadec-9-enoyl, n-C16:1) + H2O => H+ + 1,2-dihexadec-9-enoyl-sn-glycerol 3-phosphate + Phosphatidylglycerol (dihexadec-9-enoyl, n-C16:1) in the periplasm. Cardiolipin hydrolase (periplasm, n-C16:1), no gene assigned.
- H2O + 1,2-dihexadec-9-enoyl-sn-glycerol 3-phosphate => 1,2-Diacyl-sn-glycerol (dihexadec-9-enoyl, n-C16:1) + Phosphate in the periplasm. Phosphatidate phosphatase (periplasmic, n-C16:1), encoded by pgpB.
- H2O + 1,2-dihexadec-9-enoyl-sn-glycerol 3-phosphate => 2-hexadec-9-enoyl-sn-glycerol 3-phosphate + Hexadecenoate (n-C16:1) in the periplasm. Phospholipase A1 (phosphatidate, n-C16:1) (periplasm), encoded by pldA.
- H2O + 1,2-dihexadec-9-enoyl-sn-glycerol 3-phosphate => 1-hexadec-9-enoyl-sn-glycerol 3-phosphate + H+ + Hexadecenoate (n-C16:1) in the periplasm. Phospholipase A2 (phosphatidate, n-C16:1) (periplasm), encoded by pldA.
- 1-hexadec-9-enoyl-sn-glycerol 3-phosphate + H2O => Glycerol 3-phosphate + H+ + Hexadecenoate (n-C16:1) in the periplasm. Lysophospholipase L1 (2-acylglycerophosphotidate, n-C16:1) (periplasm), encoded by tesA.
- H2O + Phosphatidylglycerol (dihexadec-9-enoyl, n-C16:1) => 2-Acyl-sn-glycero-3-phosphoglycerol (n-C16:1) + H+ + Hexadecenoate (n-C16:1) in the periplasm. Phospholipase A1 (phosphatidylglycerol, n-C16:1) (periplasm), encoded by pldA.
- H2O + Phosphatidylglycerol (dihexadec-9-enoyl, n-C16:1) => 1-Acyl-sn-glycero-3-phosphoglycerol (n-C16:1) + H+ + Hexadecenoate (n-C16:1) in the periplasm. Phospholipase A2 (phosphatidylglycerol, n-C16:1) (periplasm), encoded by pldA.
- 1-Acyl-sn-glycero-3-phosphoglycerol (n-C16:1) + H2O => Glycerophosphoglycerol + H+ + Hexadecenoate (n-C16:1) in the periplasm. Lysophospholipase L1 (2-acylglycerophosphoglycerol, n-C16:1) (periplasm), encoded by tesA.
- 2 Phosphatidylglycerol (dioctadecanoyl, n-C18:0) <=> Cardiolipin (tetraoctadecanoyl, n-C18:0) + Glycerol in the periplasm. Cardiolipin synthase (periplasmic, n-C18:0), encoded by clsB or clsA.
- Cardiolipin (tetraoctadecanoyl, n-C18:0) + H2O => H+ + 1,2-dioctadecanoyl-sn-glycerol 3-phosphate + Phosphatidylglycerol (dioctadecanoyl, n-C18:0) in the periplasm. Cardiolipin hydrolase (periplasm, n-C18:0), no gene assigned.
- H2O + 1,2-dioctadecanoyl-sn-glycerol 3-phosphate => 1,2-Diacyl-sn-glycerol (dioctadecanoyl, n-C18:0) + Phosphate in the periplasm. Phosphatidate phosphatase (periplasmic, n-C18:0), encoded by pgpB.
- H2O + 1,2-dioctadecanoyl-sn-glycerol 3-phosphate => 2-octadecanoyl-sn-glycerol 3-phosphate + Octadecanoate (n-C18:0) in the periplasm. Phospholipase A1 (phosphatidate, n-C18:0) (periplasm) (EC 3.1.1.32), encoded by pldA.
- H2O + 1,2-dioctadecanoyl-sn-glycerol 3-phosphate => 1-octadecanoyl-sn-glycerol 3-phosphate + H+ + Octadecanoate (n-C18:0) in the periplasm. Phospholipase A2 (phosphatidate, n-C18:0) (periplasm) (EC 3.1.1.4), encoded by pldA.
- 1-octadecanoyl-sn-glycerol 3-phosphate + H2O => Glycerol 3-phosphate + H+ + Octadecanoate (n-C18:0) in the periplasm. Lysophospholipase L1 (2-acylglycerophosphotidate, n-C18:0) (periplasm) (EC 3.1.1.5), encoded by tesA.
- H2O + Phosphatidylglycerol (dioctadecanoyl, n-C18:0) => 2-Acyl-sn-glycero-3-phosphoglycerol (n-C18:0) + H+ + Octadecanoate (n-C18:0) in the periplasm. Phospholipase A1 (phosphatidylglycerol, n-C18:0) (periplasm), encoded by pldA.
- H2O + Phosphatidylglycerol (dioctadecanoyl, n-C18:0) => 1-Acyl-sn-glycero-3-phosphoglycerol (n-C18:0) + H+ + Octadecanoate (n-C18:0) in the periplasm. Phospholipase A2 (phosphatidylglycerol, n-C18:0) (periplasm), encoded by pldA.
- 1-Acyl-sn-glycero-3-phosphoglycerol (n-C18:0) + H2O => Glycerophosphoglycerol + H+ + Octadecanoate (n-C18:0) in the periplasm. Lysophospholipase L1 (2-acylglycerophosphoglycerol, n-C18:0) (periplasm), encoded by tesA.
- 2 Phosphatidylglycerol (dioctadec-11-enoyl, n-C18:1) <=> Cardiolipin (tetraoctadec-11-enoyl, n-C18:1) + Glycerol in the periplasm. Cardiolipin synthase (periplasmic, n-C18:1), encoded by clsB or clsA.
- Cardiolipin (tetraoctadec-11-enoyl, n-C18:1) + H2O => H+ + 1,2-dioctadec-11-enoyl-sn-glycerol 3-phosphate + Phosphatidylglycerol (dioctadec-11-enoyl, n-C18:1) in the periplasm. Cardiolipin hydrolase (periplasm, n-C18:1), no gene assigned.
- H2O + 1,2-dioctadec-11-enoyl-sn-glycerol 3-phosphate => 1,2-Diacyl-sn-glycerol (dioctadec-11-enoyl, n-C18:1) + Phosphate in the periplasm. Phosphatidate phosphatase (periplasmic, n-C18:1), encoded by pgpB.
- H2O + 1,2-dioctadec-11-enoyl-sn-glycerol 3-phosphate => 2-octadec-11-enoyl-sn-glycerol 3-phosphate + Octadecenoate (n-C18:1) in the periplasm. Phospholipase A1 (phosphatidate, n-C18:1) (periplasm), encoded by pldA.
- H2O + 1,2-dioctadec-11-enoyl-sn-glycerol 3-phosphate => 1-octadec-11-enoyl-sn-glycerol 3-phosphate + H+ + Octadecenoate (n-C18:1) in the periplasm. Phospholipase A2 (phosphatidate, n-C18:1) (periplasm), encoded by pldA.
- 1-octadec-11-enoyl-sn-glycerol 3-phosphate + H2O => Glycerol 3-phosphate + H+ + Octadecenoate (n-C18:1) in the periplasm. Lysophospholipase L1 (2-acylglycerophosphotidate, n-C18:1) (periplasm), encoded by tesA.
- H2O + Phosphatidylglycerol (dioctadec-11-enoyl, n-C18:1) => 2-Acyl-sn-glycero-3-phosphoglycerol (n-C18:1) + H+ + Octadecenoate (n-C18:1) in the periplasm. Phospholipase A1 (phosphatidylglycerol, n-C18:1) (periplasm), encoded by pldA.
- H2O + Phosphatidylglycerol (dioctadec-11-enoyl, n-C18:1) => 1-Acyl-sn-glycero-3-phosphoglycerol (n-C18:1) + H+ + Octadecenoate (n-C18:1) in the periplasm. Phospholipase A2 (phosphatidylglycerol, n-C18:1) (periplasm), encoded by pldA.
- 1-Acyl-sn-glycero-3-phosphoglycerol (n-C18:1) + H2O => Glycerophosphoglycerol + H+ + Octadecenoate (n-C18:1) in the periplasm. Lysophospholipase L1 (2-acylglycerophosphoglycerol, n-C18:1) (periplasm), encoded by tesA.
- H2O + Phosphatidylglycerophosphate (ditetradecanoyl, n-C14:0) => Phosphatidylglycerol (ditetradecanoyl, n-C14:0) + Phosphate in the periplasm. Phosphatidylglycerol phosphate phosphatase (periplasm, n-C14:0), encoded by pgpA or pgpB.
- H2O + Phosphatidylglycerophosphate (ditetradec-7-enoyl, n-C14:1) => Phosphatidylglycerol (ditetradec-7-enoyl, n-C14:1) + Phosphate in the periplasm. Phosphatidylglycerol phosphate phosphatase (periplasm, n-C14:1), encoded by pgpA or pgpB.
- H2O + Phosphatidylglycerophosphate (dihexadecanoyl, n-C16:0) => Phosphatidylglycerol (dihexadecanoyl, n-C16:0) + Phosphate in the periplasm. Phosphatidylglycerol phosphate phosphatase (periplasm, n-C16:0) (EC 3.1.3.27), encoded by pgpA or pgpB.
- H2O + Phosphatidylglycerophosphate (dihexadec-9-enoyl, n-C16:1) => Phosphatidylglycerol (dihexadec-9-enoyl, n-C16:1) + Phosphate in the periplasm. Phosphatidylglycerol phosphate phosphatase (periplasm, n-C16:1) (EC 3.1.3.27), encoded by pgpA or pgpB.
- H2O + Phosphatidylglycerophosphate (dioctadecanoyl, n-C18:0) => Phosphatidylglycerol (dioctadecanoyl, n-C18:0) + Phosphate in the periplasm. Phosphatidylglycerol phosphate phosphatase (periplasm, n-C18:0) (EC 3.1.3.27), encoded by pgpA or pgpB.
- H2O + Phosphatidylglycerophosphate (dioctadec-11-enoyl, n-C18:1) => Phosphatidylglycerol (dioctadec-11-enoyl, n-C18:1) + Phosphate in the periplasm. Phosphatidylglycerol phosphate phosphatase (periplasm, n-C18:1) (EC 3.1.3.27), encoded by pgpA or pgpB.
- H2O + Phosphatidylethanolamine (didodecanoyl, n-C12:0) => 2-Acyl-sn-glycero-3-phosphoethanolamine (n-C12:0) + Dodecanoate (n-C12:0) + H+ in the periplasm. Phospholipase A1 (phosphatidylethanolamine, n-C12:0) (periplasm), encoded by pldA.
- H2O + Phosphatidylethanolamine (ditetradecanoyl, n-C14:0) => 2-Acyl-sn-glycero-3-phosphoethanolamine (n-C14:0) + H+ + Tetradecanoate (n-C14:0) in the periplasm. Phospholipase A1 (phosphatidylethanolamine, n-C14:0) (periplasm), encoded by pldA.
- H2O + Phosphatidylethanolamine (ditetradec-7-enoyl, n-C14:1) => 2-Acyl-sn-glycero-3-phosphoethanolamine (n-C14:1) + H+ + Tetradecenoate (n-C14:1) in the periplasm. Phospholipase A1 (phosphatidylethanolamine, n-C14:1) (periplasm), encoded by pldA.
- H2O + Phosphatidylethanolamine (dihexadecanoyl, n-C16:0) => 2-Acyl-sn-glycero-3-phosphoethanolamine (n-C16:0) + H+ + Hexadecanoate (n-C16:0) in the periplasm. Phospholipase A1 (phosphatidylethanolamine, n-C16:0) (periplasm) (EC 3.1.1.32), encoded by pldA.
- H2O + Phosphatidylethanolamine (dihexadec-9enoyl, n-C16:1) => 2-Acyl-sn-glycero-3-phosphoethanolamine (n-C16:1) + H+ + Hexadecenoate (n-C16:1) in the periplasm. Phospholipase A1 (phosphatidylethanolamine, n-C16:1) (periplasm), encoded by pldA.
- H2O + Phosphatidylethanolamine (dioctadecanoyl, n-C18:0) => 2-Acyl-sn-glycero-3-phosphoethanolamine (n-C18:0) + H+ + Octadecanoate (n-C18:0) in the periplasm. Phospholipase A1 (phosphatidylethanolamine, n-C18:0) (periplasm) (EC 3.1.1.32), encoded by pldA.
- H2O + Phosphatidylethanolamine (dioctadec-11-enoyl, n-C18:1) => 2-Acyl-sn-glycero-3-phosphoethanolamine (n-C18:1) + H+ + Octadecenoate (n-C18:1) in the periplasm. Phospholipase A1 (phosphatidylethanolamine, n-C18:1) (periplasm), encoded by pldA.
- H2O + Phosphatidylethanolamine (didodecanoyl, n-C12:0) => 1-Acyl-sn-glycero-3-phosphoethanolamine (n-C12:0) + Dodecanoate (n-C12:0) + H+ in the periplasm. Phospholipase A2 (phosphatidylethanolamine, n-C12:0) (periplasm), encoded by pldA.
- 1-Acyl-sn-glycero-3-phosphoethanolamine (n-C12:0) + H2O => Dodecanoate (n-C12:0) + Sn-Glycero-3-phosphoethanolamine + H+ in the periplasm. Lysophospholipase L1 (2-acylglycerophosphoethanolamine, n-C12:0) (periplasm), encoded by tesA.
- Sn-Glycero-3-phosphoethanolamine + H2O => Ethanolamine + Glycerol 3-phosphate + H+ in the periplasm. Glycerophosphodiester phosphodiesterase (Glycerophosphoethanolamine) (EC 3.1.4.2, 3.1.4.46), encoded by glpQ.
- H2O + Phosphatidylethanolamine (ditetradecanoyl, n-C14:0) => 1-Acyl-sn-glycero-3-phosphoethanolamine (n-C14:0) + H+ + Tetradecanoate (n-C14:0) in the periplasm. Phospholipase A2 (phosphatidylethanolamine, n-C14:0) (periplasm), encoded by pldA.
- 1-Acyl-sn-glycero-3-phosphoethanolamine (n-C14:0) + H2O => Sn-Glycero-3-phosphoethanolamine + H+ + Tetradecanoate (n-C14:0) in the periplasm. Lysophospholipase L1 (2-acylglycerophosphoethanolamine, n-C14:0) (periplasm), encoded by tesA.
- H2O + Phosphatidylethanolamine (ditetradec-7-enoyl, n-C14:1) => 1-Acyl-sn-glycero-3-phosphoethanolamine (n-C14:1) + H+ + Tetradecenoate (n-C14:1) in the periplasm. Phospholipase A2 (phosphatidylethanolamine, n-C14:1) (periplasm), encoded by pldA.
- 1-Acyl-sn-glycero-3-phosphoethanolamine (n-C14:1) + H2O => Sn-Glycero-3-phosphoethanolamine + H+ + Tetradecenoate (n-C14:1) in the periplasm. Lysophospholipase L1 (2-acylglycerophosphoethanolamine, n-C14:1) (periplasm), encoded by tesA.
- H2O + Phosphatidylethanolamine (dihexadecanoyl, n-C16:0) => 1-Acyl-sn-glycero-3-phosphoethanolamine (n-C16:0) + H+ + Hexadecanoate (n-C16:0) in the periplasm. Phospholipase A2 (phosphatidylethanolamine, n-C16:0) (periplasm), encoded by pldA.
- 1-Acyl-sn-glycero-3-phosphoethanolamine (n-C16:0) + H2O => Sn-Glycero-3-phosphoethanolamine + H+ + Hexadecanoate (n-C16:0) in the periplasm. Lysophospholipase L1 (2-acylglycerophosphoethanolamine, n-C16:0) (periplasm), encoded by tesA.
- H2O + Phosphatidylethanolamine (dihexadec-9enoyl, n-C16:1) => 1-Acyl-sn-glycero-3-phosphoethanolamine (n-C16:1) + H+ + Hexadecenoate (n-C16:1) in the periplasm. Phospholipase A2 (phosphatidylethanolamine, n-C16:1) (periplasm), encoded by pldA.
- 1-Acyl-sn-glycero-3-phosphoethanolamine (n-C16:1) + H2O => Sn-Glycero-3-phosphoethanolamine + H+ + Hexadecenoate (n-C16:1) in the periplasm. Lysophospholipase L1 (2-acylglycerophosphoethanolamine, n-C16:1) (periplasm), encoded by tesA.
- H2O + Phosphatidylethanolamine (dioctadecanoyl, n-C18:0) => 1-Acyl-sn-glycero-3-phosphoethanolamine (n-C18:0) + H+ + Octadecanoate (n-C18:0) in the periplasm. Phospholipase A2 (phosphatidylethanolamine, n-C18:0) (periplasm), encoded by pldA.
- 1-Acyl-sn-glycero-3-phosphoethanolamine (n-C18:0) + H2O => Sn-Glycero-3-phosphoethanolamine + H+ + Octadecanoate (n-C18:0) in the periplasm. Lysophospholipase L1 (2-acylglycerophosphoethanolamine, n-C18:0) (periplasm), encoded by tesA.
- H2O + Phosphatidylethanolamine (dioctadec-11-enoyl, n-C18:1) => 1-Acyl-sn-glycero-3-phosphoethanolamine (n-C18:1) + H+ + Octadecenoate (n-C18:1) in the periplasm. Phospholipase A2 (phosphatidylethanolamine, n-C18:1) (periplasm), encoded by pldA.
- 1-Acyl-sn-glycero-3-phosphoethanolamine (n-C18:1) + H2O => Sn-Glycero-3-phosphoethanolamine + H+ + Octadecenoate (n-C18:1) in the periplasm. Lysophospholipase L1 (2-acylglycerophosphoethanolamine, n-C18:1) (periplasm), encoded by tesA.

Subsystem: Glycerophospholipid Metabolism